Fatty acid elongation in Lactobacillus crispatus (strain ST1)
Subsystem of Path2Models BMID000000140702, a genome-scale metabolic model of Lactobacillus crispatus (strain ST1). It holds 2 reactions and 1 gene.
The model assigns no subsystems; reactions are grouped by the KEGG pathway of their KEGG reaction, so a group may be only a fragment of its pathway. Arrows are two-way because the pipeline did not curate directions.

reaction | equation | compartment | EC | gene rule | PMID
butanoyl-CoA:acetyl-CoA C-butanoyltransferase | CoA + 3-oxohexanoyl-CoA <=> acetyl-CoA(4-) + butanoyl-CoA | intracellular | 2.3.1.155, 2.3.1.16, 2.3.1.9 | LCRIS_00630 | -
Palmitoyl-CoA hydrolase | H2O + palmitoyl-CoA <=> H(+) + palmitate + CoA | intracellular | 3.1.2.2, 3.1.2.22 | - | -